Histidine metabolism in an organism or community that the file does not name
Subsystem of iECNA114_1301 (pascalaldo/bigg_models_data), a genome-scale metabolic model of an organism or community that the file does not name. It holds 11 reactions and 10 genes.
The model file names no subsystems; reactions are grouped by the subsystem or pathway that their identifiers have in BiGG, VMH, KEGG or MetaCyc, so a group may be only a fragment of its pathway.

reaction | equation | compartment | EC | gene rule | PMID
PRPPS: phosphoribosylpyrophosphate synthetase | ATP + alpha-D-Ribose 5-phosphate ⇌ AMP + H+ + 5-Phospho-alpha-D-ribose 1-diphosphate | cytosol | 2.7.6.1 | ECNA114_1372 | -
ATPPRT: ATP phosphoribosyltransferase | ATP + 5-Phospho-alpha-D-ribose 1-diphosphate → Diphosphate + 1-(5-Phosphoribosyl)-ATP | cytosol | 2.4.2.17 | ECNA114_0887 | -
PRATPP: phosphoribosyl-ATP pyrophosphatase | H2O + 1-(5-Phosphoribosyl)-ATP → H+ + Diphosphate + 1-(5-Phosphoribosyl)-AMP | cytosol | 3.6.1.31 | ECNA114_0880 | -
PRAMPC: phosphoribosyl-AMP cyclohydrolase | H2O + 1-(5-Phosphoribosyl)-AMP → 1-(5-Phosphoribosyl)-5-[(5-phosphoribosylamino)methylideneamino]imidazole-4-carboxamide | cytosol | 3.5.4.19 | ECNA114_0880 | -
PRMICI: 1-(5-phosphoribosyl)-5-[(5-phosphoribosylamino)methylideneamino)imidazole-4-carboxamide isomerase | 1-(5-Phosphoribosyl)-5-[(5-phosphoribosylamino)methylideneamino]imidazole-4-carboxamide ⇌ 5-[(5-phospho-1-deoxyribulos-1-ylamino)methylideneamino]-1-(5-phosphoribosyl)imidazole-4-carboxamide | cytosol | 5.3.1.16 | ECNA114_0882 | -
IG3PS: Imidazole-glycerol-3-phosphate synthase | L-Glutamine + 5-[(5-phospho-1-deoxyribulos-1-ylamino)methylideneamino]-1-(5-phosphoribosyl)imidazole-4-carboxamide → 5-Amino-1-(5-Phospho-D-ribosyl)imidazole-4-carboxamide + D-erythro-1-(Imidazol-4-yl)glycerol 3-phosphate + L-Glutamate + H+ | cytosol | 2.4.2.-, 4.1.3.-, 4.3.2. | ECNA114_0883 and ECNA114_0881 | -
IGPDH: imidazoleglycerol-phosphate dehydratase | D-erythro-1-(Imidazol-4-yl)glycerol 3-phosphate → H2O + 3-(Imidazol-4-yl)-2-oxopropyl phosphate | cytosol | 4.2.1.19 | ECNA114_0884 | -
HSTPT: histidinol-phosphate transaminase | L-Glutamate + 3-(Imidazol-4-yl)-2-oxopropyl phosphate → 2-Oxoglutarate + L-Histidinol phosphate | cytosol | 2.6.1.9 | ECNA114_0885 | -
HISTP: histidinol-phosphatase | H2O + L-Histidinol phosphate → L-Histidinol + Phosphate | cytosol | 3.1.3.15 | ECNA114_0884 | -
HISTD: histidinol dehydrogenase | H2O + L-Histidinol + 2 NAD+ → 3 H+ + L-Histidine + 2 NADH | cytosol | 1.1.1.23 | ECNA114_0886 | -
IMACTD: Imidazole acetaldeyde dehydrogenase | H2O + Imidazole-4-acetaldehyde + NAD+ → 2 H+ + Imidazole-4-acetate + NADH | cytosol | 1.2.1.3 | ECNA114_3740 | -

Genes: ECNA114_0887, ECNA114_0886, ECNA114_0884, ECNA114_0885, ECNA114_0883, ECNA114_0881, ECNA114_0880, ECNA114_0882, ECNA114_1372, ECNA114_3740